Coenzyme A Biosynthesis in Salinibacter ruber DSM 13855
Subsystem of Salinibacter_ruber_DSM_13855_SEED_model (yw595/SEED), a genome-scale metabolic model of Salinibacter ruber DSM 13855. It holds 10 reactions and 9 genes.

1. 5,10-Methylenetetrahydrofolate:3-methyl-2-oxobutanoate (rxn00912), EC 2.1.2.11
   H2O + 3-Methyl-2-oxobutanoate + 5-10-Methylenetetrahydrofolate ⇌ Tetrahydrofolate + 2-Dehydropantoate  (cytosol)
   Genes: peg.1741

2. (R)-Pantoate:NADP+ 2-oxidoreductase (rxn01790), EC 1.1.1.169
   NADP + Pantoate ⇌ NADPH + H+ + 2-Dehydropantoate  (cytosol)
   Genes: peg.2029

3. L-Aspartate 1-carboxy-lyase (rxn00346), EC 4.1.1.15
   L-Aspartate + H+ → CO2 + beta-Alanine  (cytosol)
   Genes: peg.1330

4. (R)-Pantoate:beta-alanine ligase (AMP-forming) (rxn01791), EC 6.3.2.1
   ATP + beta-Alanine + Pantoate → PPi + AMP + PAN  (cytosol)
   Genes: peg.1329

5. ATP:pantothenate 4'-phosphotransferase (rxn12510), EC 2.7.1.33
   ATP + PAN ⇌ ADP + 4-phosphopantothenate  (cytosol)
   Genes: (peg.1063) or (peg.488)

6. (R)-4'-Phosphopantothenate:L-cysteine ligase (rxn12512), EC 6.3.2.5
   ATP + L-Cysteine + 4-phosphopantothenate → PPi + AMP + (R)-4'-Phosphopantothenoyl-L-cysteine  (cytosol)
   Genes: peg.25

7. N-[(R)-4'-Phosphopantothenoyl]-L-cysteine carboxy-lyase (rxn02341), EC 4.1.1.36
   H+ + (R)-4'-Phosphopantothenoyl-L-cysteine → CO2 + Phosphopantetheine  (cytosol)
   Genes: peg.25

8. ATP:pantetheine-4'-phosphate adenylyltransferase (rxn02175), EC 2.7.7.3
   ATP + Phosphopantetheine ⇌ PPi + Dephospho-CoA  (cytosol)
   Genes: peg.1963

9. ATP:dephospho-CoA 3'-phosphotransferase (rxn00100), EC 2.7.1.24
   ATP + Dephospho-CoA → ADP + CoA  (cytosol)
   Genes: peg.2637

10. phosphopantothenate-cysteine ligase (rxn09177), EC 6.3.2.5
   CTP + L-Cysteine + 4-phosphopantothenate → PPi + CMP + (R)-4'-Phosphopantothenoyl-L-cysteine  (cytosol)
   Genes: peg.25